Propanoate metabolism in Eubacterium sulci ATCC 35585
Subsystem of AGORA 1.03 Eubacterium sulci ATCC 35585, a genome-scale metabolic model of Eubacterium sulci ATCC 35585. It holds 7 reactions and 10 genes.

1. 2-Hydroxybutyrate:NAD+ Oxidoreductase, EC 1.1.1.27
   2-Hydroxybutyrate + NAD+ ⇌ 2-Oxobutanoate + H+ + NADH  (cytosol)
   Genes: g.216330.CDS.545

2. Acetoacetyl Coenzyme A:Acetate Coa-Transferase, EC 6.2.1.16
   acetoacetate + ATP + CoA → Acetoacetyl-CoA + AMP + Diphosphate  (cytosol)
   Genes: unknown gene and (g.216330.CDS.293 or g.216330.CDS.1390 or g.216330.CDS.868 or g.216330.CDS.1195 or g.216330.CDS.1486)

3. 3-Oxopropanoate:NADP+ oxidoreductase (decarboxylating, CoA-acetylating)
   CoA + 3-oxopropanoate + NADP+ ⇌ H+ + Malonyl-CoA + NADPH  (cytosol)
   Genes: g.216330.CDS.259

4. Malonyl CoA pyruvate carboxytransferase
   Malonyl-CoA + pyruvate ⇌ Acetyl-CoA + Oxaloacetate  (cytosol)
   Genes: g.216330.CDS.1116

5. S 2 Methyl 3 oxopropanoyl CoA pyruvate carboxyltransferase
   (S)-methylmalonyl-CoA(5-) + pyruvate ⇌ Oxaloacetate + Propanoyl-CoA  (cytosol)
   Genes: g.216330.CDS.1116

6. Phosphate acetyltransferase, EC 2.3.1.222, 2.3.1.8
   phosphate + Propanoyl-CoA → CoA + Propanoyl phosphate  (cytosol)
   Genes: g.216330.CDS.1481

7. Propionate kinase, EC 2.7.2.15
   ADP + Propanoyl phosphate ⇌ ATP + propionate  (cytosol)
   Genes: g.216330.CDS.853